One subsystem of v4.1.2 (Halion1/dFBA-Y.lipo), a genome-scale metabolic model of Yarrowia lipolytica: 25 reactions and 8 genes.

1. 4PP-IP5 pyrophosphorylation to 4,5-PP2-IP4, EC 2.7.4.21
   4-diphospho-1D-myo-inositol pentakisphosphate + ATP + 2 H+ -> 4,5-bis(diphospho)-1D-myo-inositol tetrakisphosphate + ADP + H2O  (cytoplasm)
   Genes: YALI0F14025g
   Evidence: PMID 17412958
   Note: Reaction included due to orthology with S. cerevisiae gene, added by getModelFromHomology

2. 5-diphosphoinositol-1,2,3,4,6-pentakisphosphate synthase, EC 2.7.4.21
   ATP + H+ + myo-inositol hexakisphosphate -> 5-diphospho-1D-myo-inositol pentakisphosphate + ADP  (cytoplasm)
   Genes: YALI0F14025g
   Evidence: PMID 11956213
   KEGG R09087
   Note: Reaction included due to orthology with S. cerevisiae gene, added by getModelFromHomology

3. 6PP-IP5 pyrophosphorylation to 5,6-PP2-IP4, EC 2.7.4.21
   6-diphospho-1D-myo-inositol pentakisphosphate + ATP + 2 H+ -> 5,6-bis(diphospho)-1D-myo-inositol tetrakisphosphate + ADP + H2O  (cytoplasm)
   Genes: YALI0F14025g
   Evidence: PMID 17412958
   Note: Reaction included due to orthology with S. cerevisiae gene, added by getModelFromHomology

4. diphosphoinositol-1,3,4,6-tetrakisphosphate synthase, EC 2.7.4.21
   ATP + 5 H+ + myo-inositol 1,3,4,5,6-pentakisphosphate + 2 phosphate -> 5,6-bis(diphospho)-1D-myo-inositol tetrakisphosphate + ADP + 2 H2O  (cytoplasm)
   Genes: YALI0F14025g
   Evidence: PMID 11956213
   Note: Reaction included due to orthology with S. cerevisiae gene, added by getModelFromHomology

5. myo-inositol 1-phosphatase, EC 3.1.3.25
   1D-myo-inositol 1-phosphate + H2O -> myo-inositol + phosphate  (cytoplasm)
   Genes: YALI0D04378g
   Evidence: PMID 10844654
   KEGG R01185
   Note: Reaction included due to orthology and bidirectional BLAST with S. cerevisiae gene, added by getModelFromHomology

6. PI 4,5-P2 phospholipase C, EC 3.1.4.11
   H2O + 1-phosphatidyl-1D-myo-inositol 4,5-bisphosphate -> H+ + 1D-myo-inositol 1,4,5-trisphosphate + diglyceride  (cytoplasm)
   Genes: YALI0C04180g
   Evidence: PMID 17382260
   Note: Reaction included due to bidirectional BLAST with S. cerevisiae gene, collapsed lipid metabolism

7. PI 4,5-P2 phospholipase C, EC 3.1.4.11
   H2O + 1-phosphatidyl-1D-myo-inositol 4,5-bisphosphate -> 1D-myo-inositol 1,4,5-trisphosphate + H+ + diglyceride  (nucleus)
   Genes: YALI0C04180g
   Evidence: PMID 17382260
   Note: Reaction included due to bidirectional BLAST with S. cerevisiae gene, collapsed lipid metabolism

8. inositol-1,4,5-triphosphate 6-kinase, nucleus, EC 2.7.1.151
   1D-myo-inositol 1,4,5-trisphosphate + ATP + H+ -> 1D-myo-inositol 1,4,5,6-tetrakisphosphate + ADP  (nucleus)
   Genes: YALI0B11286g
   Evidence: PMID 11956213
   KEGG R05800
   Note: Reaction included due to orthology with S. cerevisiae gene, added by getModelFromHomology

9. inositol-1,4,5,6- tetrakisphosphate 3-kinase, nucleus, EC 2.7.1.151
   1D-myo-inositol 1,4,5,6-tetrakisphosphate + ATP + H+ -> ADP + myo-inositol 1,3,4,5,6-pentakisphosphate  (nucleus)
   Genes: YALI0B11286g
   Evidence: PMID 11956213
   KEGG R05801
   Note: Reaction included due to orthology with S. cerevisiae gene, added by getModelFromHomology

10. inositol-1,3,4,5,6-pentakisphosphate 2-kinase, EC 2.7.1.158
   ATP + H+ + myo-inositol 1,3,4,5,6-pentakisphosphate -> ADP + myo-inositol hexakisphosphate  (nucleus)
   Genes: YALI0E07161g
   Evidence: PMID 10960485
   KEGG R05202
   Note: Reaction curated in iYali4.0

11. inositol-1,4,5-trisphosphate 3-kinase, nucleus, EC 2.7.1.151
   1D-myo-inositol 1,4,5-trisphosphate + ATP + H+ -> 1D-myo-inositol 1,3,4,5-tetrakisphosphate + ADP  (nucleus)
   Genes: YALI0B11286g
   Evidence: PMID 11956213
   KEGG R03433
   Note: Reaction included due to orthology with S. cerevisiae gene, added by getModelFromHomology

12. inositol-1,3,4,5-triphosphate 6-kinase, nucleus, EC 2.7.1.151
   1D-myo-inositol 1,3,4,5-tetrakisphosphate + ATP + H+ -> ADP + myo-inositol 1,3,4,5,6-pentakisphosphate  (nucleus)
   Genes: YALI0B11286g
   Evidence: PMID 11956213
   Note: Reaction included due to orthology with S. cerevisiae gene, added by getModelFromHomology

13. PI 3-P phosphatase, EC 3.1.3.-
   H2O + 1-phosphatidyl-1D-myo-inositol 3-phosphate -> phosphate + 1-phosphatidyl-1D-myo-inositol  (endoplasmic reticulum membrane)
   Genes: YALI0D05995g
   Evidence: PMID 22345606
   Note: Reaction included due to bidirectional BLAST with S. cerevisiae gene, collapsed lipid metabolism

14. PI 3-P phosphatase, EC 3.1.3.-
   H2O + 1-phosphatidyl-1D-myo-inositol 3-phosphate -> phosphate + 1-phosphatidyl-1D-myo-inositol  (Golgi membrane)
   Genes: YALI0D05995g
   Evidence: PMID 22345606
   Note: Reaction included due to bidirectional BLAST with S. cerevisiae gene, collapsed lipid metabolism

15. PI 4-P phosphatase, EC 3.1.3.-
   H2O + 1-phosphatidyl-1D-myo-inositol 4-phosphate -> phosphate + 1-phosphatidyl-1D-myo-inositol  (Golgi membrane)
   Genes: YALI0D05995g
   Evidence: PMID 22345606
   Note: Reaction included due to bidirectional BLAST with S. cerevisiae gene, collapsed lipid metabolism

16. PI 3,5-P2 phosphatase, EC 3.1.3.-, 3.1.3.36
   H2O + 1-phosphatidyl-1D-myo-inositol 3,5-bisphosphate -> phosphate + 1-phosphatidyl-1D-myo-inositol 3-phosphate  (cell envelope)
   Genes: YALI0D06413g
   Evidence: PMID 22345606
   Note: Reaction included due to bidirectional BLAST with S. cerevisiae gene, collapsed lipid metabolism

17. PI 3-P phosphatase, EC 3.1.3.-, 3.1.3.36
   H2O + 1-phosphatidyl-1D-myo-inositol 3-phosphate -> phosphate + 1-phosphatidyl-1D-myo-inositol  (cell envelope)
   Genes: YALI0D06413g
   Evidence: PMID 22345606
   Note: Reaction included due to bidirectional BLAST with S. cerevisiae gene, collapsed lipid metabolism

18. PI 3,5-P2 phosphatase, EC 3.1.3.-, 3.1.3.36
   H2O + 1-phosphatidyl-1D-myo-inositol 3,5-bisphosphate -> phosphate + 1-phosphatidyl-1D-myo-inositol 3-phosphate  (cytoplasm)
   Genes: YALI0D06413g
   Evidence: PMID 22345606
   Note: Reaction included due to bidirectional BLAST with S. cerevisiae gene, collapsed lipid metabolism

19. PI 3-P phosphatase, EC 3.1.3.-, 3.1.3.36, 3.1.3.64
   H2O + 1-phosphatidyl-1D-myo-inositol 3-phosphate -> phosphate + 1-phosphatidyl-1D-myo-inositol  (cytoplasm)
   Genes: YALI0D06413g
   Evidence: PMID 22345606
   Note: Reaction included due to bidirectional BLAST with S. cerevisiae gene, collapsed lipid metabolism

20. PI 4,5-P2 phosphatase, EC 3.1.3.-, 3.1.3.36
   H2O + 1-phosphatidyl-1D-myo-inositol 4,5-bisphosphate -> phosphate + 1-phosphatidyl-1D-myo-inositol 4-phosphate  (cell envelope)
   Genes: YALI0D06413g
   Evidence: PMID 22345606
   Note: Reaction included due to bidirectional BLAST with S. cerevisiae gene, collapsed lipid metabolism

21. PI 4-P phosphatase, EC 3.1.3.-, 3.1.3.36
   H2O + 1-phosphatidyl-1D-myo-inositol 4-phosphate -> phosphate + 1-phosphatidyl-1D-myo-inositol  (cell envelope)
   Genes: YALI0D06413g
   Evidence: PMID 22345606
   Note: Reaction included due to bidirectional BLAST with S. cerevisiae gene, collapsed lipid metabolism

22. PI 4,5-P2 phosphatase, EC 3.1.3.-, 3.1.3.36
   H2O + 1-phosphatidyl-1D-myo-inositol 4,5-bisphosphate -> phosphate + 1-phosphatidyl-1D-myo-inositol 4-phosphate  (cytoplasm)
   Genes: YALI0D06413g
   Evidence: PMID 22345606
   Note: Reaction included due to bidirectional BLAST with S. cerevisiae gene, collapsed lipid metabolism

23. PI 4-P phosphatase, EC 3.1.3.-, 3.1.3.36
   H2O + 1-phosphatidyl-1D-myo-inositol 4-phosphate -> phosphate + 1-phosphatidyl-1D-myo-inositol  (cytoplasm)
   Genes: YALI0D06413g
   Evidence: PMID 22345606
   Note: Reaction included due to bidirectional BLAST with S. cerevisiae gene, collapsed lipid metabolism

24. PI 4,5-P2 phosphatase, EC 3.1.3.36
   H2O + 1-phosphatidyl-1D-myo-inositol 4,5-bisphosphate -> phosphate + 1-phosphatidyl-1D-myo-inositol 4-phosphate  (endoplasmic reticulum membrane)
   Genes: YALI0F12177g
   Evidence: PMID 22345606
   Note: Reaction included due to bidirectional BLAST with S. cerevisiae gene, collapsed lipid metabolism

25. PI 4-P phosphatase, EC 3.1.3.-
   H2O + 1-phosphatidyl-1D-myo-inositol 4-phosphate -> phosphate + 1-phosphatidyl-1D-myo-inositol  (endoplasmic reticulum membrane)
   Genes: YALI0D05995g
   Evidence: PMID 22345606
   Note: Reaction included due to bidirectional BLAST with S. cerevisiae gene, collapsed lipid metabolism

Genes: YALI0F14025g, YALI0E07161g, YALI0B11286g, YALI0D04378g, YALI0C04180g, YALI0D06413g, YALI0D05995g, YALI0F12177g

Subsystem: Phosphatidylinositol signaling system